Citric acid cycle in Staphylococcus epidermidis SK135
Subsystem of AGORA2 Staphylococcus epidermidis SK135, a genome-scale metabolic model of Staphylococcus epidermidis SK135, version 2.01. It holds 22 reactions and 30 genes.

1. aconitase (half-reaction A, Citrate hydro-lyase), EC 4.2.1.3
   Citrate ⇌ cis-Aconitate + H2O  (cytosol)
   Genes: unknown gene and (WP_002456207.1 or HMPREF0797_RS03230)
   MetaNetX MNXR443

2. aconitase (half-reaction B, Isocitrate hydro-lyase), EC 4.2.1.3
   cis-Aconitate + H2O ⇌ Isocitrate  (cytosol)
   Genes: unknown gene and (HMPREF0797_RS03230 or WP_002456207.1)
   MetaNetX MNXR30609

3. isocitrate dehydrogenase NAD irreversible
   Isocitrate + NAD+ → 2-Oxoglutarate + CO2 + NADH  (cytosol)

4. 2-oxoglutarate synthase (rev), EC 1.2.7.3
   CO2 + Reduced ferredoxin + Succinyl-CoA ⇌ 2-Oxoglutarate + CoA + Oxidized ferredoxin + H+  (cytosol)
   Genes: 596317.3.1824_14.peg
   MetaNetX MNXR84838

5. 2-oxoglutarate dehydrogenase, EC 1.2.4.2
   2-Oxoglutarate + H+ + Thiamine diphosphate → 3-Carboxy-1-hydroxypropyl-ThPP + CO2  (cytosol)
   Genes: 596317.3.1689_11.peg or 596317.3.1690_12.peg
   MetaNetX MNXR70375

6. 3-Carboxy-1-hydroxypropyl-ThPP:lipoamide, EC 1.2.4.2
   3-Carboxy-1-hydroxypropyl-ThPP + lipoamide ⇌ S-Succinyldihydrolipoamide + Thiamine diphosphate  (cytosol)
   Genes: 596317.3.1689_11.peg or 596317.3.1690_12.peg
   MetaNetX MNXR79613

7. Isocitrate Dehydrogenase (NADP), EC 1.1.1.42
   Isocitrate + NADP+ → 2-Oxoglutarate + CO2 + NADPH  (cytosol)
   Genes: 596317.3.1424_7.peg

8. Oxaloacetate synthase, reversible, EC 2.3.3.1, 2.3.3.3, 4.1.3.7
   Citrate + CoA + H+ ⇌ Acetyl-CoA + H2O + Oxaloacetate  (cytosol)
   Genes: 596317.3.1423.peg
   MetaNetX MNXR1298

9. Malate Dehydrogenase, EC 1.1.1.299, 1.1.1.37
   L-malate + NAD+ ⇌ H+ + NADH + Oxaloacetate  (cytosol)
   Genes: 596317.3.1275_38.peg
   Rhea 21435; KEGG R00342; MetaNetX MNXR101439

10. ITP oxaloacetate carboxy lyase adding ITP phosphoenolpyruvate forming, irreversible
   ITP(3-) + Oxaloacetate → CO2 + IDP(3-) + Phosphoenolpyruvate  (cytosol)
   Genes: HMPREF0797_RS02545 or WP_001830125.1

11. phosphoenolpyruvate carboxykinase, EC 4.1.1.49
   ATP + Oxaloacetate → ADP + CO2 + Phosphoenolpyruvate  (cytosol)
   Genes: 596317.3.1331_20.peg

12. succinate dehyrdogenase, EC 1.3.99.1
   FADH2 + Ubiquinone-8 ⇌ FAD + Ubiquinol-8  (cytosol)
   Genes: (HMPREF0797_RS02310 and (HMPREF0797_RS02305 or sdhA)) or HMPREF0797_RS02300
   MetaNetX MNXR84240

13. fumarate reductase, EC 1.3.99.1
   Fumarate + Ubiquinol-8 → Ubiquinone-8 + Succinate  (cytosol)

14. succinate dehydrogenase
   FAD + Succinate → FADH2 + Fumarate  (cytosol)
   Genes: HMPREF0797_RS02300 and (sdhA or HMPREF0797_RS02305) and HMPREF0797_RS02310

15. Fumarase, EC 4.2.1.2
   Fumarate + H2O ⇌ L-malate  (cytosol)
   Genes: 596317.3.1300_36.peg
   Rhea 12463; KEGG R01082; MetaNetX MNXR99705

16. (S)-Malate:FAD oxidoreductase, irreversible
   FAD + L-malate → FADH2 + Oxaloacetate  (cytosol)
   Genes: lqo or mqo or HMPREF0797_RS08075 or HMPREF0797_RS00145 or HMPREF0797_RS09980 or HMPREF0797_RS00675

17. Malate dehydrogenase (ubiquinone 8 as acceptor), EC 1.1.5.4
   L-malate + Ubiquinone-8 → Oxaloacetate + Ubiquinol-8  (cytosol)
   Genes: 596317.3.2291_40.peg or 596317.3.2410_40.peg or 596317.3.312_40.peg
   MetaNetX MNXR69427

18. Malate dehydrogenase (menaquinone 8 as acceptor), EC 1.1.5.4
   L-malate + Menaquinone 8 → Menaquinol 8 + Oxaloacetate  (cytosol)
   Genes: 596317.3.2291_40.peg or 596317.3.2410_40.peg or 596317.3.312_40.peg
   MetaNetX MNXR26688

19. succinate dehydrogenase (irreversible), EC 1.3.5.2
   Ubiquinone-8 + Succinate → Fumarate + Ubiquinol-8  (cytosol)
   Genes: 596317.3.1949_28.peg or 596317.3.1950_27.peg or 596317.3.1951_32.peg
   MetaNetX MNXR69008

20. succinate dehydrogenase (irreversible) (menaquinone8)
   Menaquinone 8 + Succinate → Fumarate + Menaquinol 8  (cytosol)
   Genes: 596317.3.1949_28.peg or 596317.3.1950_27.peg or 596317.3.1951_32.peg

21. succinyl-CoA synthetase (ADP-forming), EC 6.2.1.5
   ATP + CoA + Succinate ⇌ ADP + phosphate + Succinyl-CoA  (cytosol)
   Genes: 596317.3.1866_20.peg or 596317.3.1867_21.peg
   MetaNetX MNXR4958

22. succinyl-CoA:enzyme N6-(dihydrolipoyl)lysine S-succinyltransferase, irreversible
   dihydrolipoamide + Succinyl-CoA → S-Succinyldihydrolipoamide + CoA  (cytosol)
   Genes: 596317.3.1689_11.peg or 596317.3.1690_12.peg